Thiamine metabolism in Chlamydia pneumoniae TW-183
Subsystem of 182082.4 (emmamglass/PATHGENN), a genome-scale metabolic model of Chlamydia pneumoniae TW-183. It holds 5 reactions and 2 genes.
The model file names no subsystems; reactions are grouped by the subsystem or pathway that their identifiers have in BiGG, VMH, KEGG or MetaCyc, so a group may be only a fragment of its pathway.
Identifiers like psuu:Psuf_007680 are KEGG genes, often of other species, which seem to stand in for this genome's matching genes.

- H2O + TPP <-> Phosphate + H+ + Thiamine phosphate in the cytosol. Thiamin Diphosphate Phosphohydrolase (EC 3.6.1.15), encoded by psuu:Psuf_007680.
- Thiamine phosphate + H2O -> Thiamin + Phosphate + H+ in the cytosol. Rxnqt-4191.D (EC 3.1.3.-, 3.1.3.100, 3.1.3.2), encoded by psuu:Psuf_007680.
- Pyruvate + H+ + Glyceraldehyde3-phosphate -> CO2 + 1-deoxy-D-xylulose5-phosphate in the cytosol. 1-Deoxy-D-Xylulose-5-Phosphate Synthase (EC 2.2.1.7), encoded by cpn:CPn1060.
- 4-Amino-5-phosphomethyl-2-methylpyrimidine + ATP -> 4-Amino-2-methyl-5-diphosphomethylpyrimidine + ADP in the cytosol. ATP:4-amino-2-methyl-5-phosphomethylpyrimidine phosphotransferase (EC 2.7.4.7), no gene assigned.
- 4-Methyl-5--2-phosphoethyl-thiazole + 4-Amino-2-methyl-5-diphosphomethylpyrimidine + H+ -> PPi + Thiamine phosphate in the cytosol. 2-Methyl-4-Amino-5-Hydroxymethylpyrimidine-Diphosphate:4-Methyl-5-(2-Phosphoethyl)-Thiazole 2-Methyl-4-Aminopyridine-5-Methenyltransferase (EC 2.5.1.3), no gene assigned.

Genes: psuu:Psuf_007680, cpn:CPn1060